One subsystem of Path2Models BMID000000142213, a genome-scale metabolic model of Natrinema pellirubrum (strain DSM 15624 / JCM 10476 / NCIMB 786): 25 reactions and 14 genes.
The model assigns no subsystems; reactions are grouped by the KEGG pathway of their KEGG reaction, so a group may be only a fragment of its pathway. Arrows are two-way because the pipeline did not curate directions.

1. R03898, EC 4.2.1.35
   H2O + citraconate(2-) ⇌ D-erythro-3-methylmalate(2-)  (intracellular)
   Genes: leuD [Natpe_0977] or leuC [Natpe_0978]

2. (2R,3S)-3-methylmalate:NAD+ oxidoreductase, EC 1.1.1.85, 1.1.1.n5
   NADH(2-) + CO(2) + 2-oxobutanoate ⇌ D-erythro-3-methylmalate(2-) + NAD(+)  (intracellular)
   Genes: leuB [Natpe_0975]

3. 3-Isopropylmalate:NAD+ oxidoreductase, EC 1.1.1.85
   H(+) + NADH(2-) + (2S)-2-isopropyl-3-oxosuccinate(2-) ⇌ NAD(+) + (2R,3S)-3-isopropylmalate(2-)  (intracellular)
   Genes: leuB [Natpe_0975]

4. 3-Isopropylmalate hydro-lyase, EC 4.2.1.33
   (2R,3S)-3-isopropylmalate(2-) ⇌ 2-isopropylmaleate(2-) + H2O  (intracellular)
   Genes: leuD [Natpe_0977] or leuC [Natpe_0978]

5. 2-Isopropylmalate hydro-lyase, EC 4.2.1.33
   (2S)-2-isopropylmalate(2-) ⇌ 2-isopropylmaleate(2-) + H2O  (intracellular)
   Genes: leuD [Natpe_0977] or leuC [Natpe_0978]

6. L-leucine:NAD+ oxidoreductase (deaminating), EC 1.4.1.9
   H(+) + NADH(2-) + NH4(+) + 4-methyl-2-oxopentanoate ⇌ L-leucine zwitterion + H2O + NAD(+)  (intracellular)
   Genes: NATPE_RS04965 [Natpe_1023] or NATPE_RS15415 [Natpe_3263]

7. L-Leucine:2-oxoglutarate aminotransferase, EC 2.6.1.42, 2.6.1.6, 2.6.1.67
   4-methyl-2-oxopentanoate + L-glutamate ⇌ L-leucine zwitterion + 2-oxoglutarate  (intracellular)
   Genes: NATPE_RS04965 [Natpe_1023] or NATPE_RS15415 [Natpe_3263]

8. L-Valine:2-oxoglutarate aminotransferase, EC 2.6.1.42, 2.6.1.6
   3-methyl-2-oxobutanoate + L-glutamate ⇌ L-valine zwitterion + 2-oxoglutarate  (intracellular)
   Genes: NATPE_RS04965 [Natpe_1023] or NATPE_RS15415 [Natpe_3263]

9. L-Isoleucine:2-oxoglutarate aminotransferase, EC 2.6.1.42, 2.6.1.67
   2-oxoglutarate + L-isoleucine zwitterion ⇌ (S)-3-methyl-2-oxovalerate + L-glutamate  (intracellular)
   Genes: NATPE_RS04965 [Natpe_1023] or NATPE_RS15415 [Natpe_3263]

10. (R)-2,3-Dihydroxy-3-methylpentanoate hydro-lyase, EC 4.2.1.9
   H2O + (S)-3-methyl-2-oxovalerate ⇌ (2R,3R)-2,3-dihydroxy-3-methylpentanoate  (intracellular)
   Genes: ilvD [Natpe_2070] or ilvD [Natpe_4438]

11. (R)-2,3-Dihydroxy-3-methylpentanoate:NADP+ oxidoreductase (isomerizing), EC 1.1.1.86
   H(+) + (R)-3-hydroxy-3-methyl-2-oxopentanoate + NADPH ⇌ (2R,3R)-2,3-dihydroxy-3-methylpentanoate + NADP(+)  (intracellular)
   Genes: ilvC [Natpe_0980]

12. (R)-2,3-Dihydroxy-3-methylbutanoate:NADP+ oxidoreductase (isomerizing), EC 1.1.1.86
   H(+) + 3-hydroxy-3-methyl-2-oxobutanoate + NADPH ⇌ NADP(+) + 2,3-dihydroxy-3-methylbutanoate  (intracellular)
   Genes: ilvC [Natpe_0980]

13. 2,3-Dihydroxy-3-methylbutanoate hydro-lyase, EC 4.2.1.9
   2,3-dihydroxy-3-methylbutanoate ⇌ H2O + 3-methyl-2-oxobutanoate  (intracellular)
   Genes: ilvD [Natpe_2070] or ilvD [Natpe_4438]

14. acetyl-CoA:3-methyl-2-oxobutanoate C-acetyltransferase (thioester-hydrolysing, carboxymethyl-forming), EC 2.3.3.13, 4.1.3.12
   H2O + acetyl-CoA(4-) + 3-methyl-2-oxobutanoate ⇌ H(+) + CoA + (2S)-2-isopropylmalate(2-)  (intracellular)
   Genes: NATPE_RS04785 [Natpe_0984]

15. L-Valine:pyruvate aminotransferase, EC 2.6.1.66
   3-methyl-2-oxobutanoate + L-alanine zwitterion ⇌ L-valine zwitterion + pyruvate  (intracellular)
   Genes: NATPE_RS04965 [Natpe_1023] or NATPE_RS15415 [Natpe_3263]

16. R07399, EC 2.3.1.182
   H2O + acetyl-CoA(4-) + pyruvate ⇌ H(+) + CoA + D-citramalate(2-)  (intracellular)
   Genes: NATPE_RS09540 [Natpe_2037]

17. (R)-2-Methylmalate hydro-lyase, EC 4.2.1.35
   H2O + citraconate(2-) ⇌ D-citramalate(2-)  (intracellular)
   Genes: leuD [Natpe_0977] or leuC [Natpe_0978]

18. pyruvate:2-oxobutanoate acetaldehydetransferase (decarboxylating), EC 2.2.1.6, 4.1.3.18
   H(+) + 2-oxobutanoate + pyruvate ⇌ (S)-2-hydroxy-2-ethyl-3-oxobutanoate + CO(2)  (intracellular)
   Genes: ilvN [Natpe_0981] or ilvB [Natpe_0982] or NATPE_RS08450 [Natpe_1762] or NATPE_RS15045 [Natpe_3185]

19. (S)-2-Aceto-2-hydroxybutanoate:NADP+ oxidoreductase (isomerizing), EC 1.1.1.86, 5.4.99.3
   (S)-2-hydroxy-2-ethyl-3-oxobutanoate ⇌ (R)-3-hydroxy-3-methyl-2-oxopentanoate  (intracellular)
   Genes: ilvC [Natpe_0980]

20. pyruvate:pyruvate acetaldehydetransferase (decarboxylating), EC 2.2.1.6, 4.1.3.18
   H(+) + 2 pyruvate ⇌ CO(2) + 2-acetyllactate  (intracellular)
   Genes: ilvN [Natpe_0981] or ilvB [Natpe_0982] or NATPE_RS08450 [Natpe_1762] or NATPE_RS15045 [Natpe_3185]

21. 2-Acetolactate methylmutase, EC 1.1.1.86, 5.4.99.3
   3-hydroxy-3-methyl-2-oxobutanoate ⇌ 2-acetyllactate  (intracellular)
   Genes: ilvC [Natpe_0980]

22. R01652, EC 1.1.1.85
   H(+) + (2S)-2-isopropyl-3-oxosuccinate(2-) ⇌ CO(2) + 4-methyl-2-oxopentanoate  (intracellular)
   Genes: leuB [Natpe_0975]

23. L-Valine:NAD+ oxidoreductase(deaminating), EC 1.4.1.23, 1.4.1.9
   H(+) + NADH(2-) + NH4(+) + 3-methyl-2-oxobutanoate ⇌ L-valine zwitterion + H2O + NAD(+)  (intracellular)
   Genes: NATPE_RS04965 [Natpe_1023] or NATPE_RS15415 [Natpe_3263]

24. L-Isoleucine:NAD+ oxidoreductase(deaminating), EC 1.4.1.9
   H2O + L-isoleucine zwitterion + NAD(+) ⇌ H(+) + NADH(2-) + NH4(+) + (S)-3-methyl-2-oxovalerate  (intracellular)
   Genes: NATPE_RS04965 [Natpe_1023] or NATPE_RS15415 [Natpe_3263]

25. L-threonine ammonia-lyase (2-oxobutanoate-forming), EC 4.3.1.19
   NH4(+) + 2-oxobutanoate ⇌ L-threonine zwitterion  (intracellular)
   Genes: ilvA [Natpe_0736] or ilvA [Natpe_0782]

Subsystem: Valine, leucine and isoleucine biosynthesis